assimilatory sulfate reduction II in Enterobacter hormaechei
Subsystem of Enterobacter-Hormaechei (paromita98/RECONSTRUCTION-OF-GENOME-SCALE-METABOLIC-MODEL), a genome-scale metabolic model of Enterobacter hormaechei. It holds 4 reactions and 2 genes.

reaction | equation | compartment | EC | gene rule | PMID
ATP:sulfate adenylyltransferase | ATP + Sulfate <=> PPi + APS | cytosol | 2.7.7.4 | NZ_CP035385_1_3696504_3695083 and NZ_CP035385_1_3697422_3696517 | -
AMP,sulfite:glutathione-disulfide oxidoreductase (adenosine-5'-phosphosulfate-forming) | 2 GSH + APS => H+ + Oxidized glutathione + AMP + Sulfite | cytosol | 1.8.4.9 | - | -
sulphite reductase | 6 H+ + Sulfite + 6 Reducedferredoxin => 3 H2O + H2S + 6 Oxidizedferredoxin | cytosol | 1.8.7.1 | - | -
ATP:selenate adenylyltransferase | ATP + Selenate => PPi + H+ + Adenylylselenate | cytosol | 2.7.7.4 | NZ_CP035385_1_3696504_3695083 and NZ_CP035385_1_3697422_3696517 | -

Genes: NZ_CP035385_1_3696504_3695083, NZ_CP035385_1_3697422_3696517